# Cardiolipin Biosynthesis CL(18:1(9Z)/20:4(5Z,8Z,11Z,14Z)/16:1(9Z)/20:4(5Z,8Z,11Z,14Z)) (SMP0293013, PW298638)

Organism: Mus musculus
Category: Metabolite Pathway / Metabolic
Propagated by homology from PW217267

## Reactions among these elements
1. Dihydroxyacetone phosphate + NADH => Glycerol 3-phosphate + NAD; enzyme: Glycerol-3-phosphate dehydrogenase [NAD(+)], cytoplasmic (Gpd1)
2. Oleoyl-CoA + Glycerol 3-phosphate => Coenzyme A + LysoPA(18:1(9Z)/0:0); enzyme: Glycerol-3-phosphate acyltransferase (Gpam), glycerol-3-phosphate acyltransferase
3. LysoPA(18:1(9Z)/0:0) + Arachidonyl-CoA => PA(18:1(9Z)/20:4(5Z,8Z,11Z,14Z)) + Coenzyme A; enzyme: 1-Acyl-sn-glycerol-3-phosphate acyltransferase epsilon (Agpat5)
4. Cytidine triphosphate + PA(18:1(9Z)/20:4(5Z,8Z,11Z,14Z)) => Pyrophosphate + CDP-DG(18:1(9Z)/20:4(5Z,8Z,11Z,14Z)); enzyme: Phosphatidate cytidylyltransferase 2 (Cds2)
5. CDP-DG(18:1(9Z)/20:4(5Z,8Z,11Z,14Z)) + Glycerol 3-phosphate => PGP(18:1(9Z)/20:4(5Z,8Z,11Z,14Z)) + Cytidine monophosphate; enzyme: CDP-diacylglycerol--glycerol-3-phosphate 3-phosphatidyltransferase, mitochondrial (Pgs1)

## Proteins
Glycerol-3-phosphate dehydrogenase [NAD(+)], cytoplasmic (Gpd1, P13707); Glycerol-3-phosphate dehydrogenase [NAD(+)], cytoplasmic (Gpd1, Q5DTS5); 1-Acyl-sn-glycerol-3-phosphate acyltransferase epsilon (Agpat5, Q9D1E8); 1-acyl-sn-glycerol-3-phosphate acyltransferase epsilon (Agpat5, Q8CGN6); Phosphatidate cytidylyltransferase 2 (Cds2, Q99L43); Phosphatidate cytidylyltransferase 2 (Cds2, Q6NSU1); CDP-diacylglycerol--glycerol-3-phosphate 3-phosphatidyltransferase, mitochondrial (Pgs1, Q8BHF7); CDP-diacylglycerol--glycerol-3-phosphate 3-phosphatidyltransferase, mitochondrial (Pgs1, Q8R4R7); Phosphatidylglycerophosphatase and protein-tyrosine phosphatase 1 (Ptpmt1, Q66GT5); Phosphatidylglycerophosphatase and protein-tyrosine phosphatase 1 (Ptpmt1, Q9D622); Glycerol-3-phosphate acyltransferase; Cardiolipin synthase

## Genes in the diagram
Gpam, Crls1

## Metabolites
Arachidonyl-CoA; CDP-DG(16:1(9Z)/20:4(5Z,8Z,11Z,14Z)); CDP-DG(18:1(9Z)/20:4(5Z,8Z,11Z,14Z)); Coenzyme A; Cytidine monophosphate; Cytidine triphosphate; Dihydroxyacetone phosphate; Glycerol 3-phosphate; Hydrogen Ion; LysoPA(18:1(9Z)/0:0); NAD; NADH; Oleoyl-CoA; PA(18:1(9Z)/20:4(5Z,8Z,11Z,14Z)); PG(16:0/16:0); PGP(18:1(9Z)/20:4(5Z,8Z,11Z,14Z)); Phosphate; Pyrophosphate; Water

## Summary
Cardiolipin (CL) is an important component of the inner mitochondrial membrane where it constitutes about 20% of the total lipid composition. It is essential for the optimal function of numerous enzymes that are involved in mitochondrial energy metabolism (Wikipedia). Cardiolipin biosynthesis occurs mainly in the mitochondria, but there also exists an alternative synthesis route for CDP-diacylglycerol that takes place in the endoplasmic reticulum. This second route may supplement this pathway. All membrane-localized enzymes are coloured dark green in the image. First, dihydroxyacetone phosphate (or glycerone phosphate) from glycolysis is used by the cytosolic enzyme glycerol-3-phosphate dehydrogenase [NAD(+)] to synthesize sn-glycerol 3-phosphate. Second, the mitochondrial outer membrane enzyme glycerol-3-phosphate acyltransferase esterifies an acyl-group to the sn-1 position of sn-glycerol 3-phosphate to form 1-acyl-sn-glycerol 3-phosphate (lysophosphatidic acid or LPA). Third, the enzyme 1-acyl-sn-glycerol-3-phosphate acyltransferase converts LPA into phosphatidic acid (PA or 1,2-diacyl-sn-glycerol 3-phosphate) by esterifying an acyl-group to the sn-2 position of the glycerol backbone. PA is then transferred to the inner mitochondrial membrane to continue cardiolipin synthesis. Fourth, magnesium-dependent phosphatidate cytidylyltransferase catalyzes the conversion of PA into CDP-diacylglycerol. Fifth, CDP-diacylglycerol--glycerol-3-phosphate 3-phosphatidyltransferase synthesizes phosphatidylglycerophosphate (PGP). Sixth, phosphatidylglycerophosphatase and protein-tyrosine phosphatase dephosphorylates PGP to form phosphatidylglycerol (PG). Last, cardiolipin synthase catalyzes the synthesis of cardiolipin by transferring a phosphatidyl group from a second CDP-diacylglycerol to PG. It requires a divalent metal cation cofactor.

## References
PMID 3027100, PMID 3755721, PMID 3015943, PMID 1721057, PMID 16682971, PMID 16141072